# Citrate cycle (TCA cycle) - Buchnera aphidicola BCc
KEGG pathway bcc00020
Organism: Buchnera aphidicola BCc (Prokaryotes > Bacteria > Enterobacteria > Buchnera)
Derived from the reference map by orthology, which does not show that the pathway is active here.
Class: Metabolism > Carbohydrate metabolism

[Pyruvate oxidation, pyruvate => acetyl-CoA (module M00307, complete in this genome)]
1) Pyruvate + Thiamin diphosphate => 2-(alpha-Hydroxyethyl)thiamine diphosphate. Pyruvate + Thiamin diphosphate <=> 2-(alpha-Hydroxyethyl)thiamine diphosphate + CO2 (R00014, EC 1.2.4.1). Catalysed by pyruvate dehydrogenase E1 component: aceE (BCc_131).
2) 2-(alpha-Hydroxyethyl)thiamine diphosphate + Enzyme N6-(lipoyl)lysine <=> [Dihydrolipoyllysine-residue acetyltransferase] S-acetyldihydrolipoyllysine + Thiamin diphosphate (R03270, EC 1.2.4.1). Catalysed by pyruvate dehydrogenase E1 component: aceE.
3) [Dihydrolipoyllysine-residue acetyltransferase] S-acetyldihydrolipoyllysine <=> Acetyl-CoA + Enzyme N6-(dihydrolipoyl)lysine. Acetyl-CoA + Enzyme N6-(dihydrolipoyl)lysine <=> CoA + [Dihydrolipoyllysine-residue acetyltransferase] S-acetyldihydrolipoyllysine (R02569, EC 2.3.1.12). Catalysed by pyruvate dehydrogenase E2 component (dihydrolipoyllysine-residue acetyltransferase): aceF (BCc_132).
* Alternative to steps 1-3: Pyruvate => Acetyl-CoA. Pyruvate + CoA + NAD+ <=> Acetyl-CoA + CO2 + NADH + H+ (R00209, EC 1.2.1.104). Catalysed by pyruvate dehydrogenase E1 component: aceE; dihydrolipoyl dehydrogenase: lpdA (BCc_133); pyruvate dehydrogenase E2 component (dihydrolipoyllysine-residue acetyltransferase): aceF.
4) Enzyme N6-(dihydrolipoyl)lysine <=> Enzyme N6-(lipoyl)lysine. Enzyme N6-(dihydrolipoyl)lysine + NAD+ <=> Enzyme N6-(lipoyl)lysine + NADH + H+ (R07618, EC 1.8.1.4). Catalysed by dihydrolipoyl dehydrogenase: lpdA.

[Further reactions]
* 2-Oxoglutarate + Thiamin diphosphate => 3-Carboxy-1-hydroxypropyl-ThPP. 2-Oxoglutarate + Thiamin diphosphate <=> 3-Carboxy-1-hydroxypropyl-ThPP + CO2 (R00621, EC 1.2.4.2). Catalysed by 2-oxoglutarate dehydrogenase E1 component: sucA (BCc_184).
* 3-Carboxy-1-hydroxypropyl-ThPP + Enzyme N6-(lipoyl)lysine <=> [Dihydrolipoyllysine-residue succinyltransferase] S-succinyldihydrolipoyllysine + Thiamin diphosphate (R03316, EC 1.2.4.2). Catalysed by 2-oxoglutarate dehydrogenase E1 component: sucA.
* [Dihydrolipoyllysine-residue succinyltransferase] S-succinyldihydrolipoyllysine <=> Succinyl-CoA + Enzyme N6-(dihydrolipoyl)lysine. Succinyl-CoA + Enzyme N6-(dihydrolipoyl)lysine <=> CoA + [Dihydrolipoyllysine-residue succinyltransferase] S-succinyldihydrolipoyllysine (R02570, EC 2.3.1.61). Catalysed by 2-oxoglutarate dehydrogenase E2 component (dihydrolipoamide succinyltransferase): sucB (BCc_185).

[Modules complete in this genome]
* Pyruvate oxidation, pyruvate => acetyl-CoA (M00307)
